One subsystem of The Consensus Genome-Scale Metabolic Model of Yeast (hongzhonglu/digital_cell_course), a genome-scale metabolic model of Saccharomyces cerevisiae S288C: 10 reactions and 8 genes.

reaction | equation | compartment | EC | gene rule | PMID
4-amino-4-deoxychorismate synthase | chorismate + L-glutamine => 4-amino-4-deoxychorismate + L-glutamate | cytoplasm | 2.6.1.85 | ABZ1 [YNR033W] | -
4-aminobenzoate synthase | 4-amino-4-deoxychorismate => 4-aminobenzoate + H+ + pyruvate | cytoplasm | 4.1.3.38 | ABZ2 [YMR289W] | -
dihydrofolate synthase | 7,8-dihydropteroate + ATP + L-glutamate => ADP + dihydrofolic acid + H+ + phosphate | cytoplasm | 6.3.2.12 | FOL3 [YMR113W] | 11731153
dihydrofolate reductase | dihydrofolic acid + H+ + NADPH => NADP(+) + THF | cytoplasm | 1.5.1.3 | DFR1 [YOR236W] | -
dihydroneopterin aldolase | 7,8-dihydroneopterin => 2-amino-6-(hydroxymethyl)-7,8-dihydropteridin-4-ol + glycolaldehyde | mitochondrion | 2.5.1.15, 2.7.6.3, 4.1.2.25 | FOL1 [YNL256W] | -
dihydropteroate synthase | 2-amino-6-(hydroxymethyl)-7,8-dihydropteridin-4-ol + 4-aminobenzoate => 7,8-dihydropteroate + H2O | mitochondrion | 2.5.1.15, 2.7.6.3, 4.1.2.25 | FOL1 [YNL256W] | -
GTP cyclohydrolase I | GTP + H2O => 7,8-dihydroneopterin 3'-triphosphate + formate + H+ | cytoplasm | 3.5.4.16 | FOL2 [YGR267C] | -
alkaline phosphatase (dihydroneopterin) | 7,8-dihydroneopterin 3'-triphosphate + 3 H2O => 7,8-dihydroneopterin + 2 H+ + 3 phosphate | cytoplasm | 3.1.3.1, 3.1.3.54, 3.1.7.6 | PHO8 [YDR481C] | -
dihydroneopterin triphosphate pyrophosphatase | 7,8-dihydroneopterin 3'-triphosphate + H2O => 7,8-dihydroneopterin 3'-phosphate + diphosphate + H+ | cytoplasm | - | - | -
dihydroneopterin monophosphate dephosphorylase | 7,8-dihydroneopterin 3'-phosphate + H2O => 7,8-dihydroneopterin + phosphate | cytoplasm | 3.6.-.- | GET3 [YDL100C] | -

Genes: ABZ1, ABZ2, PHO8, DFR1, FOL3, FOL1, GET3, FOL2

Subsystem: Folate biosynthesis